# Cardiolipin synthase (CMP-forming) (CRD1, UniProt Q07560) (part 69 of 75)

Organism: Saccharomyces cerevisiae S288C

## Reactions catalysed
PG(14:1(11Z)/14:1(9Z)) + CDP-DG(14:1(11Z)/26:0) => CL(14:1(11Z)/14:1(9Z)/14:1(11Z)/26:0) + Cytidine monophosphate + Hydrogen Ion
PG(14:1(11Z)/14:1(9Z)) + CDP-DG(14:1(11Z)/26:1(11Z)) => CL(14:1(11Z)/14:1(9Z)/14:1(11Z)/26:1(11Z)) + Cytidine monophosphate + Hydrogen Ion
PG(14:1(11Z)/14:1(9Z)) + CDP-DG(14:1(11Z)/26:1(9Z)) => CL(14:1(11Z)/14:1(9Z)/14:1(11Z)/26:1(9Z)) + Cytidine monophosphate + Hydrogen Ion
PG(14:1(11Z)/14:1(9Z)) + CDP-DG(14:1(11Z)/28:0) => CL(14:1(11Z)/14:1(9Z)/14:1(11Z)/28:0) + Cytidine monophosphate + Hydrogen Ion
PG(14:1(11Z)/14:1(9Z)) + CDP-DG(14:1(11Z)/28:1(11Z)) => CL(14:1(11Z)/14:1(9Z)/14:1(11Z)/28:1(11Z)) + Cytidine monophosphate + Hydrogen Ion
PG(14:1(11Z)/14:1(9Z)) + CDP-DG(14:1(11Z)/28:1(9Z)) => CL(14:1(11Z)/14:1(9Z)/14:1(11Z)/28:1(9Z)) + Cytidine monophosphate + Hydrogen Ion
PG(14:1(11Z)/14:1(9Z)) + CDP-DG(14:1(11Z)/30:0) => CL(14:1(11Z)/14:1(9Z)/14:1(11Z)/30:0) + Cytidine monophosphate + Hydrogen Ion
PG(14:1(11Z)/14:1(9Z)) + CDP-DG(14:1(9Z)/18:0) => CL(14:1(11Z)/14:1(9Z)/14:1(9Z)/18:0) + Cytidine monophosphate + Hydrogen Ion
PG(14:1(11Z)/14:1(9Z)) + CDP-DG(14:1(9Z)/18:1(11Z)) => CL(14:1(11Z)/14:1(9Z)/14:1(9Z)/18:1(11Z)) + Cytidine monophosphate + Hydrogen Ion
PG(14:1(11Z)/14:1(9Z)) + CDP-DG(14:1(9Z)/18:1(9Z)) => CL(14:1(11Z)/14:1(9Z)/14:1(9Z)/18:1(9Z)) + Cytidine monophosphate + Hydrogen Ion
PG(14:1(11Z)/14:1(9Z)) + CDP-DG(14:1(9Z)/20:0) => CL(14:1(11Z)/14:1(9Z)/14:1(9Z)/20:0) + Cytidine monophosphate + Hydrogen Ion
PG(14:1(11Z)/14:1(9Z)) + CDP-DG(14:1(9Z)/20:1(11Z)) => CL(14:1(11Z)/14:1(9Z)/14:1(9Z)/20:1(11Z)) + Cytidine monophosphate + Hydrogen Ion
PG(14:1(11Z)/14:1(9Z)) + CDP-DG(14:1(9Z)/20:1(13Z)) => CL(14:1(11Z)/14:1(9Z)/14:1(9Z)/20:1(13Z)) + Cytidine monophosphate + Hydrogen Ion
PG(14:1(11Z)/14:1(9Z)) + CDP-DG(14:1(9Z)/22:0) => CL(14:1(11Z)/14:1(9Z)/14:1(9Z)/22:0) + Cytidine monophosphate + Hydrogen Ion
PG(14:1(11Z)/14:1(9Z)) + CDP-DG(14:1(9Z)/22:1(11Z)) => CL(14:1(11Z)/14:1(9Z)/14:1(9Z)/22:1(11Z)) + Cytidine monophosphate + Hydrogen Ion
PG(14:1(11Z)/14:1(9Z)) + CDP-DG(14:1(9Z)/22:1(9Z)) => CL(14:1(11Z)/14:1(9Z)/14:1(9Z)/22:1(9Z)) + Cytidine monophosphate + Hydrogen Ion
PG(14:1(11Z)/14:1(9Z)) + CDP-DG(14:1(9Z)/24:0) => CL(14:1(11Z)/14:1(9Z)/14:1(9Z)/24:0) + Cytidine monophosphate + Hydrogen Ion
PG(14:1(11Z)/14:1(9Z)) + CDP-DG(14:1(9Z)/24:1(11Z)) => CL(14:1(11Z)/14:1(9Z)/14:1(9Z)/24:1(11Z)) + Cytidine monophosphate + Hydrogen Ion
PG(14:1(11Z)/14:1(9Z)) + CDP-DG(14:1(9Z)/24:1(9Z)) => CL(14:1(11Z)/14:1(9Z)/14:1(9Z)/24:1(9Z)) + Cytidine monophosphate + Hydrogen Ion
PG(14:1(11Z)/14:1(9Z)) + CDP-DG(14:1(9Z)/26:0) => CL(14:1(11Z)/14:1(9Z)/14:1(9Z)/26:0) + Cytidine monophosphate + Hydrogen Ion
PG(14:1(11Z)/14:1(9Z)) + CDP-DG(14:1(9Z)/26:1(11Z)) => CL(14:1(11Z)/14:1(9Z)/14:1(9Z)/26:1(11Z)) + Cytidine monophosphate + Hydrogen Ion
PG(14:1(11Z)/14:1(9Z)) + CDP-DG(14:1(9Z)/26:1(9Z)) => CL(14:1(11Z)/14:1(9Z)/14:1(9Z)/26:1(9Z)) + Cytidine monophosphate + Hydrogen Ion
PG(14:1(11Z)/14:1(9Z)) + CDP-DG(14:1(9Z)/28:0) => CL(14:1(11Z)/14:1(9Z)/14:1(9Z)/28:0) + Cytidine monophosphate + Hydrogen Ion
PG(14:1(11Z)/14:1(9Z)) + CDP-DG(14:1(9Z)/28:1(11Z)) => CL(14:1(11Z)/14:1(9Z)/14:1(9Z)/28:1(11Z)) + Cytidine monophosphate + Hydrogen Ion
PG(14:1(11Z)/14:1(9Z)) + CDP-DG(14:1(9Z)/28:1(9Z)) => CL(14:1(11Z)/14:1(9Z)/14:1(9Z)/28:1(9Z)) + Cytidine monophosphate + Hydrogen Ion
PG(14:1(11Z)/14:1(9Z)) + CDP-DG(14:1(9Z)/30:0) => CL(14:1(11Z)/14:1(9Z)/14:1(9Z)/30:0) + Cytidine monophosphate + Hydrogen Ion
PG(14:1(11Z)/14:1(9Z)) + CDP-DG(15:0/23:1(11Z)) => CL(14:1(11Z)/14:1(9Z)/15:0/23:1(11Z)) + Cytidine monophosphate + Hydrogen Ion
PG(14:1(11Z)/14:1(9Z)) + CDP-DG(15:0/23:1(9Z)) => CL(14:1(11Z)/14:1(9Z)/15:0/23:1(9Z)) + Cytidine monophosphate + Hydrogen Ion
PG(14:1(11Z)/14:1(9Z)) + CDP-DG(15:0/25:0) => CL(14:1(11Z)/14:1(9Z)/15:0/25:0) + Cytidine monophosphate + Hydrogen Ion
PG(14:1(11Z)/14:1(9Z)) + CDP-DG(15:0/25:1(11Z)) => CL(14:1(11Z)/14:1(9Z)/15:0/25:1(11Z)) + Cytidine monophosphate + Hydrogen Ion
PG(14:1(11Z)/14:1(9Z)) + CDP-DG(15:0/25:1(9Z)) => CL(14:1(11Z)/14:1(9Z)/15:0/25:1(9Z)) + Cytidine monophosphate + Hydrogen Ion
PG(14:1(11Z)/14:1(9Z)) + CDP-DG(15:0/27:0) => CL(14:1(11Z)/14:1(9Z)/15:0/27:0) + Cytidine monophosphate + Hydrogen Ion
PG(14:1(11Z)/14:1(9Z)) + CDP-DG(15:0/27:1(11Z)) => CL(14:1(11Z)/14:1(9Z)/15:0/27:1(11Z)) + Cytidine monophosphate + Hydrogen Ion
PG(14:1(11Z)/14:1(9Z)) + CDP-DG(15:0/27:1(9Z)) => CL(14:1(11Z)/14:1(9Z)/15:0/27:1(9Z)) + Cytidine monophosphate + Hydrogen Ion
PG(14:1(11Z)/14:1(9Z)) + CDP-DG(15:0/29:0) => CL(14:1(11Z)/14:1(9Z)/15:0/29:0) + Cytidine monophosphate + Hydrogen Ion
PG(14:1(11Z)/14:1(9Z)) + CDP-DG(15:1(11Z)/23:1(11Z)) => CL(14:1(11Z)/14:1(9Z)/15:1(11Z)/23:1(11Z)) + Cytidine monophosphate + Hydrogen Ion
PG(14:1(11Z)/14:1(9Z)) + CDP-DG(15:1(11Z)/23:1(9Z)) => CL(14:1(11Z)/14:1(9Z)/15:1(11Z)/23:1(9Z)) + Cytidine monophosphate + Hydrogen Ion
PG(14:1(11Z)/14:1(9Z)) + CDP-DG(15:1(11Z)/25:0) => CL(14:1(11Z)/14:1(9Z)/15:1(11Z)/25:0) + Cytidine monophosphate + Hydrogen Ion
PG(14:1(11Z)/14:1(9Z)) + CDP-DG(15:1(11Z)/25:1(11Z)) => CL(14:1(11Z)/14:1(9Z)/15:1(11Z)/25:1(11Z)) + Cytidine monophosphate + Hydrogen Ion
PG(14:1(11Z)/14:1(9Z)) + CDP-DG(15:1(11Z)/25:1(9Z)) => CL(14:1(11Z)/14:1(9Z)/15:1(11Z)/25:1(9Z)) + Cytidine monophosphate + Hydrogen Ion
PG(14:1(11Z)/14:1(9Z)) + CDP-DG(15:1(11Z)/27:0) => CL(14:1(11Z)/14:1(9Z)/15:1(11Z)/27:0) + Cytidine monophosphate + Hydrogen Ion
PG(14:1(11Z)/14:1(9Z)) + CDP-DG(15:1(11Z)/27:1(11Z)) => CL(14:1(11Z)/14:1(9Z)/15:1(11Z)/27:1(11Z)) + Cytidine monophosphate + Hydrogen Ion
PG(14:1(11Z)/14:1(9Z)) + CDP-DG(15:1(11Z)/27:1(9Z)) => CL(14:1(11Z)/14:1(9Z)/15:1(11Z)/27:1(9Z)) + Cytidine monophosphate + Hydrogen Ion
PG(14:1(11Z)/14:1(9Z)) + CDP-DG(15:1(11Z)/29:0) => CL(14:1(11Z)/14:1(9Z)/15:1(11Z)/29:0) + Cytidine monophosphate + Hydrogen Ion
PG(14:1(11Z)/14:1(9Z)) + CDP-DG(15:1(9Z)/23:1(11Z)) => CL(14:1(11Z)/14:1(9Z)/15:1(9Z)/23:1(11Z)) + Cytidine monophosphate + Hydrogen Ion
PG(14:1(11Z)/14:1(9Z)) + CDP-DG(15:1(9Z)/23:1(9Z)) => CL(14:1(11Z)/14:1(9Z)/15:1(9Z)/23:1(9Z)) + Cytidine monophosphate + Hydrogen Ion
PG(14:1(11Z)/14:1(9Z)) + CDP-DG(15:1(9Z)/25:0) => CL(14:1(11Z)/14:1(9Z)/15:1(9Z)/25:0) + Cytidine monophosphate + Hydrogen Ion
PG(14:1(11Z)/14:1(9Z)) + CDP-DG(15:1(9Z)/25:1(11Z)) => CL(14:1(11Z)/14:1(9Z)/15:1(9Z)/25:1(11Z)) + Cytidine monophosphate + Hydrogen Ion
PG(14:1(11Z)/14:1(9Z)) + CDP-DG(15:1(9Z)/25:1(9Z)) => CL(14:1(11Z)/14:1(9Z)/15:1(9Z)/25:1(9Z)) + Cytidine monophosphate + Hydrogen Ion
PG(14:1(11Z)/14:1(9Z)) + CDP-DG(15:1(9Z)/27:0) => CL(14:1(11Z)/14:1(9Z)/15:1(9Z)/27:0) + Cytidine monophosphate + Hydrogen Ion
PG(14:1(11Z)/14:1(9Z)) + CDP-DG(15:1(9Z)/27:1(11Z)) => CL(14:1(11Z)/14:1(9Z)/15:1(9Z)/27:1(11Z)) + Cytidine monophosphate + Hydrogen Ion
PG(14:1(11Z)/14:1(9Z)) + CDP-DG(15:1(9Z)/27:1(9Z)) => CL(14:1(11Z)/14:1(9Z)/15:1(9Z)/27:1(9Z)) + Cytidine monophosphate + Hydrogen Ion
PG(14:1(11Z)/14:1(9Z)) + CDP-DG(15:1(9Z)/29:0) => CL(14:1(11Z)/14:1(9Z)/15:1(9Z)/29:0) + Cytidine monophosphate + Hydrogen Ion
PG(14:1(11Z)/14:1(9Z)) + CDP-DG(16:0/16:1(11Z)) => CL(14:1(11Z)/14:1(9Z)/16:0/16:1(11Z)) + Cytidine monophosphate + Hydrogen Ion
PG(14:1(11Z)/14:1(9Z)) + CDP-DG(16:0/16:1(9Z)) => CL(14:1(11Z)/14:1(9Z)/16:0/16:1(9Z)) + Cytidine monophosphate + Hydrogen Ion
PG(14:1(11Z)/14:1(9Z)) + CDP-DG(16:0/18:0) => CL(14:1(11Z)/14:1(9Z)/16:0/18:0) + Cytidine monophosphate + Hydrogen Ion
PG(14:1(11Z)/14:1(9Z)) + CDP-DG(16:0/18:1(11Z)) => CL(14:1(11Z)/14:1(9Z)/16:0/18:1(11Z)) + Cytidine monophosphate + Hydrogen Ion
PG(14:1(11Z)/14:1(9Z)) + CDP-DG(16:0/18:1(9Z)) => CL(14:1(11Z)/14:1(9Z)/16:0/18:1(9Z)) + Cytidine monophosphate + Hydrogen Ion
PG(14:1(11Z)/14:1(9Z)) + CDP-DG(16:0/20:0) => CL(14:1(11Z)/14:1(9Z)/16:0/20:0) + Cytidine monophosphate + Hydrogen Ion
PG(14:1(11Z)/14:1(9Z)) + CDP-DG(16:0/20:1(11Z)) => CL(14:1(11Z)/14:1(9Z)/16:0/20:1(11Z)) + Cytidine monophosphate + Hydrogen Ion
PG(14:1(11Z)/14:1(9Z)) + CDP-DG(16:0/20:1(13Z)) => CL(14:1(11Z)/14:1(9Z)/16:0/20:1(13Z)) + Cytidine monophosphate + Hydrogen Ion
PG(14:1(11Z)/14:1(9Z)) + CDP-DG(16:0/22:0) => CL(14:1(11Z)/14:1(9Z)/16:0/22:0) + Cytidine monophosphate + Hydrogen Ion
PG(14:1(11Z)/14:1(9Z)) + CDP-DG(16:0/22:1(11Z)) => CL(14:1(11Z)/14:1(9Z)/16:0/22:1(11Z)) + Cytidine monophosphate + Hydrogen Ion
PG(14:1(11Z)/14:1(9Z)) + CDP-DG(16:0/22:1(9Z)) => CL(14:1(11Z)/14:1(9Z)/16:0/22:1(9Z)) + Cytidine monophosphate + Hydrogen Ion
PG(14:1(11Z)/14:1(9Z)) + CDP-DG(16:0/24:0) => CL(14:1(11Z)/14:1(9Z)/16:0/24:0) + Cytidine monophosphate + Hydrogen Ion
PG(14:1(11Z)/14:1(9Z)) + CDP-DG(16:0/24:1(11Z)) => CL(14:1(11Z)/14:1(9Z)/16:0/24:1(11Z)) + Cytidine monophosphate + Hydrogen Ion
PG(14:1(11Z)/14:1(9Z)) + CDP-DG(16:0/24:1(9Z)) => CL(14:1(11Z)/14:1(9Z)/16:0/24:1(9Z)) + Cytidine monophosphate + Hydrogen Ion
PG(14:1(11Z)/14:1(9Z)) + CDP-DG(16:0/26:0) => CL(14:1(11Z)/14:1(9Z)/16:0/26:0) + Cytidine monophosphate + Hydrogen Ion
PG(14:1(11Z)/14:1(9Z)) + CDP-DG(16:0/26:1(11Z)) => CL(14:1(11Z)/14:1(9Z)/16:0/26:1(11Z)) + Cytidine monophosphate + Hydrogen Ion
PG(14:1(11Z)/14:1(9Z)) + CDP-DG(16:0/26:1(9Z)) => CL(14:1(11Z)/14:1(9Z)/16:0/26:1(9Z)) + Cytidine monophosphate + Hydrogen Ion
PG(14:1(11Z)/14:1(9Z)) + CDP-DG(16:0/28:0) => CL(14:1(11Z)/14:1(9Z)/16:0/28:0) + Cytidine monophosphate + Hydrogen Ion
PG(14:1(11Z)/14:1(9Z)) + CDP-DG(16:0/28:1(11Z)) => CL(14:1(11Z)/14:1(9Z)/16:0/28:1(11Z)) + Cytidine monophosphate + Hydrogen Ion
PG(14:1(11Z)/14:1(9Z)) + CDP-DG(16:0/28:1(9Z)) => CL(14:1(11Z)/14:1(9Z)/16:0/28:1(9Z)) + Cytidine monophosphate + Hydrogen Ion
PG(14:1(11Z)/14:1(9Z)) + CDP-DG(16:1(11Z)/18:0) => CL(14:1(11Z)/14:1(9Z)/16:1(11Z)/18:0) + Cytidine monophosphate + Hydrogen Ion
PG(14:1(11Z)/14:1(9Z)) + CDP-DG(16:1(11Z)/18:1(11Z)) => CL(14:1(11Z)/14:1(9Z)/16:1(11Z)/18:1(11Z)) + Cytidine monophosphate + Hydrogen Ion
PG(14:1(11Z)/14:1(9Z)) + CDP-DG(16:1(11Z)/18:1(9Z)) => CL(14:1(11Z)/14:1(9Z)/16:1(11Z)/18:1(9Z)) + Cytidine monophosphate + Hydrogen Ion
PG(14:1(11Z)/14:1(9Z)) + CDP-DG(16:1(11Z)/20:0) => CL(14:1(11Z)/14:1(9Z)/16:1(11Z)/20:0) + Cytidine monophosphate + Hydrogen Ion
PG(14:1(11Z)/14:1(9Z)) + CDP-DG(16:1(11Z)/20:1(11Z)) => CL(14:1(11Z)/14:1(9Z)/16:1(11Z)/20:1(11Z)) + Cytidine monophosphate + Hydrogen Ion
PG(14:1(11Z)/14:1(9Z)) + CDP-DG(16:1(11Z)/20:1(13Z)) => CL(14:1(11Z)/14:1(9Z)/16:1(11Z)/20:1(13Z)) + Cytidine monophosphate + Hydrogen Ion
PG(14:1(11Z)/14:1(9Z)) + CDP-DG(16:1(11Z)/22:0) => CL(14:1(11Z)/14:1(9Z)/16:1(11Z)/22:0) + Cytidine monophosphate + Hydrogen Ion
PG(14:1(11Z)/14:1(9Z)) + CDP-DG(16:1(11Z)/22:1(11Z)) => CL(14:1(11Z)/14:1(9Z)/16:1(11Z)/22:1(11Z)) + Cytidine monophosphate + Hydrogen Ion
PG(14:1(11Z)/14:1(9Z)) + CDP-DG(16:1(11Z)/22:1(9Z)) => CL(14:1(11Z)/14:1(9Z)/16:1(11Z)/22:1(9Z)) + Cytidine monophosphate + Hydrogen Ion
PG(14:1(11Z)/14:1(9Z)) + CDP-DG(16:1(11Z)/24:0) => CL(14:1(11Z)/14:1(9Z)/16:1(11Z)/24:0) + Cytidine monophosphate + Hydrogen Ion
PG(14:1(11Z)/14:1(9Z)) + CDP-DG(16:1(11Z)/24:1(11Z)) => CL(14:1(11Z)/14:1(9Z)/16:1(11Z)/24:1(11Z)) + Cytidine monophosphate + Hydrogen Ion
PG(14:1(11Z)/14:1(9Z)) + CDP-DG(16:1(11Z)/24:1(9Z)) => CL(14:1(11Z)/14:1(9Z)/16:1(11Z)/24:1(9Z)) + Cytidine monophosphate + Hydrogen Ion
PG(14:1(11Z)/14:1(9Z)) + CDP-DG(16:1(11Z)/26:0) => CL(14:1(11Z)/14:1(9Z)/16:1(11Z)/26:0) + Cytidine monophosphate + Hydrogen Ion
PG(14:1(11Z)/14:1(9Z)) + CDP-DG(16:1(11Z)/26:1(11Z)) => CL(14:1(11Z)/14:1(9Z)/16:1(11Z)/26:1(11Z)) + Cytidine monophosphate + Hydrogen Ion
PG(14:1(11Z)/14:1(9Z)) + CDP-DG(16:1(11Z)/26:1(9Z)) => CL(14:1(11Z)/14:1(9Z)/16:1(11Z)/26:1(9Z)) + Cytidine monophosphate + Hydrogen Ion
PG(14:1(11Z)/14:1(9Z)) + CDP-DG(16:1(11Z)/28:0) => CL(14:1(11Z)/14:1(9Z)/16:1(11Z)/28:0) + Cytidine monophosphate + Hydrogen Ion
PG(14:1(11Z)/14:1(9Z)) + CDP-DG(16:1(11Z)/28:1(11Z)) => CL(14:1(11Z)/14:1(9Z)/16:1(11Z)/28:1(11Z)) + Cytidine monophosphate + Hydrogen Ion
PG(14:1(11Z)/14:1(9Z)) + CDP-DG(16:1(11Z)/28:1(9Z)) => CL(14:1(11Z)/14:1(9Z)/16:1(11Z)/28:1(9Z)) + Cytidine monophosphate + Hydrogen Ion
PG(14:1(11Z)/14:1(9Z)) + CDP-DG(16:1(9Z)/18:0) => CL(14:1(11Z)/14:1(9Z)/16:1(9Z)/18:0) + Cytidine monophosphate + Hydrogen Ion
PG(14:1(11Z)/14:1(9Z)) + CDP-DG(16:1(9Z)/18:1(11Z)) => CL(14:1(11Z)/14:1(9Z)/16:1(9Z)/18:1(11Z)) + Cytidine monophosphate + Hydrogen Ion
PG(14:1(11Z)/14:1(9Z)) + CDP-DG(16:1(9Z)/18:1(9Z)) => CL(14:1(11Z)/14:1(9Z)/16:1(9Z)/18:1(9Z)) + Cytidine monophosphate + Hydrogen Ion
PG(14:1(11Z)/14:1(9Z)) + CDP-DG(16:1(9Z)/20:0) => CL(14:1(11Z)/14:1(9Z)/16:1(9Z)/20:0) + Cytidine monophosphate + Hydrogen Ion
PG(14:1(11Z)/14:1(9Z)) + CDP-DG(16:1(9Z)/20:1(11Z)) => CL(14:1(11Z)/14:1(9Z)/16:1(9Z)/20:1(11Z)) + Cytidine monophosphate + Hydrogen Ion
PG(14:1(11Z)/14:1(9Z)) + CDP-DG(16:1(9Z)/20:1(13Z)) => CL(14:1(11Z)/14:1(9Z)/16:1(9Z)/20:1(13Z)) + Cytidine monophosphate + Hydrogen Ion
PG(14:1(11Z)/14:1(9Z)) + CDP-DG(16:1(9Z)/22:0) => CL(14:1(11Z)/14:1(9Z)/16:1(9Z)/22:0) + Cytidine monophosphate + Hydrogen Ion
PG(14:1(11Z)/14:1(9Z)) + CDP-DG(16:1(9Z)/22:1(11Z)) => CL(14:1(11Z)/14:1(9Z)/16:1(9Z)/22:1(11Z)) + Cytidine monophosphate + Hydrogen Ion
PG(14:1(11Z)/14:1(9Z)) + CDP-DG(16:1(9Z)/22:1(9Z)) => CL(14:1(11Z)/14:1(9Z)/16:1(9Z)/22:1(9Z)) + Cytidine monophosphate + Hydrogen Ion
PG(14:1(11Z)/14:1(9Z)) + CDP-DG(16:1(9Z)/24:0) => CL(14:1(11Z)/14:1(9Z)/16:1(9Z)/24:0) + Cytidine monophosphate + Hydrogen Ion
PG(14:1(11Z)/14:1(9Z)) + CDP-DG(16:1(9Z)/24:1(11Z)) => CL(14:1(11Z)/14:1(9Z)/16:1(9Z)/24:1(11Z)) + Cytidine monophosphate + Hydrogen Ion
PG(14:1(11Z)/14:1(9Z)) + CDP-DG(16:1(9Z)/24:1(9Z)) => CL(14:1(11Z)/14:1(9Z)/16:1(9Z)/24:1(9Z)) + Cytidine monophosphate + Hydrogen Ion
PG(14:1(11Z)/14:1(9Z)) + CDP-DG(16:1(9Z)/26:0) => CL(14:1(11Z)/14:1(9Z)/16:1(9Z)/26:0) + Cytidine monophosphate + Hydrogen Ion
PG(14:1(11Z)/14:1(9Z)) + CDP-DG(16:1(9Z)/26:1(11Z)) => CL(14:1(11Z)/14:1(9Z)/16:1(9Z)/26:1(11Z)) + Cytidine monophosphate + Hydrogen Ion
PG(14:1(11Z)/14:1(9Z)) + CDP-DG(16:1(9Z)/26:1(9Z)) => CL(14:1(11Z)/14:1(9Z)/16:1(9Z)/26:1(9Z)) + Cytidine monophosphate + Hydrogen Ion
PG(14:1(11Z)/14:1(9Z)) + CDP-DG(16:1(9Z)/28:0) => CL(14:1(11Z)/14:1(9Z)/16:1(9Z)/28:0) + Cytidine monophosphate + Hydrogen Ion
PG(14:1(11Z)/14:1(9Z)) + CDP-DG(16:1(9Z)/28:1(11Z)) => CL(14:1(11Z)/14:1(9Z)/16:1(9Z)/28:1(11Z)) + Cytidine monophosphate + Hydrogen Ion
PG(14:1(11Z)/14:1(9Z)) + CDP-DG(16:1(9Z)/28:1(9Z)) => CL(14:1(11Z)/14:1(9Z)/16:1(9Z)/28:1(9Z)) + Cytidine monophosphate + Hydrogen Ion
PG(14:1(11Z)/14:1(9Z)) + CDP-DG(18:0/18:1(11Z)) => CL(14:1(11Z)/14:1(9Z)/18:0/18:1(11Z)) + Cytidine monophosphate + Hydrogen Ion
PG(14:1(11Z)/14:1(9Z)) + CDP-DG(18:0/18:1(9Z)) => CL(14:1(11Z)/14:1(9Z)/18:0/18:1(9Z)) + Cytidine monophosphate + Hydrogen Ion
PG(14:1(11Z)/14:1(9Z)) + CDP-DG(18:0/20:0) => CL(14:1(11Z)/14:1(9Z)/18:0/20:0) + Cytidine monophosphate + Hydrogen Ion
PG(14:1(11Z)/14:1(9Z)) + CDP-DG(18:0/20:1(11Z)) => CL(14:1(11Z)/14:1(9Z)/18:0/20:1(11Z)) + Cytidine monophosphate + Hydrogen Ion
PG(14:1(11Z)/14:1(9Z)) + CDP-DG(18:0/20:1(13Z)) => CL(14:1(11Z)/14:1(9Z)/18:0/20:1(13Z)) + Cytidine monophosphate + Hydrogen Ion
PG(14:1(11Z)/14:1(9Z)) + CDP-DG(18:0/22:0) => CL(14:1(11Z)/14:1(9Z)/18:0/22:0) + Cytidine monophosphate + Hydrogen Ion
PG(14:1(11Z)/14:1(9Z)) + CDP-DG(18:0/22:1(11Z)) => CL(14:1(11Z)/14:1(9Z)/18:0/22:1(11Z)) + Cytidine monophosphate + Hydrogen Ion
PG(14:1(11Z)/14:1(9Z)) + CDP-DG(18:0/22:1(9Z)) => CL(14:1(11Z)/14:1(9Z)/18:0/22:1(9Z)) + Cytidine monophosphate + Hydrogen Ion
PG(14:1(11Z)/14:1(9Z)) + CDP-DG(18:0/24:0) => CL(14:1(11Z)/14:1(9Z)/18:0/24:0) + Cytidine monophosphate + Hydrogen Ion
PG(14:1(11Z)/14:1(9Z)) + CDP-DG(18:0/24:1(11Z)) => CL(14:1(11Z)/14:1(9Z)/18:0/24:1(11Z)) + Cytidine monophosphate + Hydrogen Ion
PG(14:1(11Z)/14:1(9Z)) + CDP-DG(18:0/24:1(9Z)) => CL(14:1(11Z)/14:1(9Z)/18:0/24:1(9Z)) + Cytidine monophosphate + Hydrogen Ion
PG(14:1(11Z)/14:1(9Z)) + CDP-DG(18:0/26:0) => CL(14:1(11Z)/14:1(9Z)/18:0/26:0) + Cytidine monophosphate + Hydrogen Ion
PG(14:1(11Z)/14:1(9Z)) + CDP-DG(18:0/26:1(11Z)) => CL(14:1(11Z)/14:1(9Z)/18:0/26:1(11Z)) + Cytidine monophosphate + Hydrogen Ion
PG(14:1(11Z)/14:1(9Z)) + CDP-DG(18:0/26:1(9Z)) => CL(14:1(11Z)/14:1(9Z)/18:0/26:1(9Z)) + Cytidine monophosphate + Hydrogen Ion
PG(14:1(11Z)/14:1(9Z)) + CDP-DG(18:1(11Z)/20:0) => CL(14:1(11Z)/14:1(9Z)/18:1(11Z)/20:0) + Cytidine monophosphate + Hydrogen Ion
PG(14:1(11Z)/14:1(9Z)) + CDP-DG(18:1(11Z)/20:1(11Z)) => CL(14:1(11Z)/14:1(9Z)/18:1(11Z)/20:1(11Z)) + Cytidine monophosphate + Hydrogen Ion
PG(14:1(11Z)/14:1(9Z)) + CDP-DG(18:1(11Z)/20:1(13Z)) => CL(14:1(11Z)/14:1(9Z)/18:1(11Z)/20:1(13Z)) + Cytidine monophosphate + Hydrogen Ion
PG(14:1(11Z)/14:1(9Z)) + CDP-DG(18:1(11Z)/22:0) => CL(14:1(11Z)/14:1(9Z)/18:1(11Z)/22:0) + Cytidine monophosphate + Hydrogen Ion
PG(14:1(11Z)/14:1(9Z)) + CDP-DG(18:1(11Z)/22:1(11Z)) => CL(14:1(11Z)/14:1(9Z)/18:1(11Z)/22:1(11Z)) + Cytidine monophosphate + Hydrogen Ion
PG(14:1(11Z)/14:1(9Z)) + CDP-DG(18:1(11Z)/22:1(9Z)) => CL(14:1(11Z)/14:1(9Z)/18:1(11Z)/22:1(9Z)) + Cytidine monophosphate + Hydrogen Ion
PG(14:1(11Z)/14:1(9Z)) + CDP-DG(18:1(11Z)/24:0) => CL(14:1(11Z)/14:1(9Z)/18:1(11Z)/24:0) + Cytidine monophosphate + Hydrogen Ion
PG(14:1(11Z)/14:1(9Z)) + CDP-DG(18:1(11Z)/24:1(11Z)) => CL(14:1(11Z)/14:1(9Z)/18:1(11Z)/24:1(11Z)) + Cytidine monophosphate + Hydrogen Ion
PG(14:1(11Z)/14:1(9Z)) + CDP-DG(18:1(11Z)/24:1(9Z)) => CL(14:1(11Z)/14:1(9Z)/18:1(11Z)/24:1(9Z)) + Cytidine monophosphate + Hydrogen Ion
PG(14:1(11Z)/14:1(9Z)) + CDP-DG(18:1(11Z)/26:0) => CL(14:1(11Z)/14:1(9Z)/18:1(11Z)/26:0) + Cytidine monophosphate + Hydrogen Ion
PG(14:1(11Z)/14:1(9Z)) + CDP-DG(18:1(11Z)/26:1(11Z)) => CL(14:1(11Z)/14:1(9Z)/18:1(11Z)/26:1(11Z)) + Cytidine monophosphate + Hydrogen Ion
PG(14:1(11Z)/14:1(9Z)) + CDP-DG(18:1(11Z)/26:1(9Z)) => CL(14:1(11Z)/14:1(9Z)/18:1(11Z)/26:1(9Z)) + Cytidine monophosphate + Hydrogen Ion
PG(14:1(11Z)/14:1(9Z)) + CDP-DG(18:1(9Z)/20:0) => CL(14:1(11Z)/14:1(9Z)/18:1(9Z)/20:0) + Cytidine monophosphate + Hydrogen Ion
PG(14:1(11Z)/14:1(9Z)) + CDP-DG(18:1(9Z)/20:1(11Z)) => CL(14:1(11Z)/14:1(9Z)/18:1(9Z)/20:1(11Z)) + Cytidine monophosphate + Hydrogen Ion
PG(14:1(11Z)/14:1(9Z)) + CDP-DG(18:1(9Z)/20:1(13Z)) => CL(14:1(11Z)/14:1(9Z)/18:1(9Z)/20:1(13Z)) + Cytidine monophosphate + Hydrogen Ion
PG(14:1(11Z)/14:1(9Z)) + CDP-DG(18:1(9Z)/22:0) => CL(14:1(11Z)/14:1(9Z)/18:1(9Z)/22:0) + Cytidine monophosphate + Hydrogen Ion
PG(14:1(11Z)/14:1(9Z)) + CDP-DG(18:1(9Z)/22:1(11Z)) => CL(14:1(11Z)/14:1(9Z)/18:1(9Z)/22:1(11Z)) + Cytidine monophosphate + Hydrogen Ion
PG(14:1(11Z)/14:1(9Z)) + CDP-DG(18:1(9Z)/22:1(9Z)) => CL(14:1(11Z)/14:1(9Z)/18:1(9Z)/22:1(9Z)) + Cytidine monophosphate + Hydrogen Ion
PG(14:1(11Z)/14:1(9Z)) + CDP-DG(18:1(9Z)/24:0) => CL(14:1(11Z)/14:1(9Z)/18:1(9Z)/24:0) + Cytidine monophosphate + Hydrogen Ion
PG(14:1(11Z)/14:1(9Z)) + CDP-DG(18:1(9Z)/24:1(11Z)) => CL(14:1(11Z)/14:1(9Z)/18:1(9Z)/24:1(11Z)) + Cytidine monophosphate + Hydrogen Ion
PG(14:1(11Z)/14:1(9Z)) + CDP-DG(18:1(9Z)/24:1(9Z)) => CL(14:1(11Z)/14:1(9Z)/18:1(9Z)/24:1(9Z)) + Cytidine monophosphate + Hydrogen Ion
PG(14:1(11Z)/14:1(9Z)) + CDP-DG(18:1(9Z)/26:0) => CL(14:1(11Z)/14:1(9Z)/18:1(9Z)/26:0) + Cytidine monophosphate + Hydrogen Ion
PG(14:1(11Z)/14:1(9Z)) + CDP-DG(18:1(9Z)/26:1(11Z)) => CL(14:1(11Z)/14:1(9Z)/18:1(9Z)/26:1(11Z)) + Cytidine monophosphate + Hydrogen Ion
PG(14:1(11Z)/14:1(9Z)) + CDP-DG(18:1(9Z)/26:1(9Z)) => CL(14:1(11Z)/14:1(9Z)/18:1(9Z)/26:1(9Z)) + Cytidine monophosphate + Hydrogen Ion
PG(14:1(11Z)/14:1(9Z)) + CDP-DG(20:0/20:1(11Z)) => CL(14:1(11Z)/14:1(9Z)/20:0/20:1(11Z)) + Cytidine monophosphate + Hydrogen Ion
PG(14:1(11Z)/14:1(9Z)) + CDP-DG(20:0/20:1(13Z)) => CL(14:1(11Z)/14:1(9Z)/20:0/20:1(13Z)) + Cytidine monophosphate + Hydrogen Ion
PG(14:1(11Z)/14:1(9Z)) + CDP-DG(20:0/22:0) => CL(14:1(11Z)/14:1(9Z)/20:0/22:0) + Cytidine monophosphate + Hydrogen Ion
PG(14:1(11Z)/14:1(9Z)) + CDP-DG(20:0/22:1(11Z)) => CL(14:1(11Z)/14:1(9Z)/20:0/22:1(11Z)) + Cytidine monophosphate + Hydrogen Ion
PG(14:1(11Z)/14:1(9Z)) + CDP-DG(20:0/22:1(9Z)) => CL(14:1(11Z)/14:1(9Z)/20:0/22:1(9Z)) + Cytidine monophosphate + Hydrogen Ion
PG(14:1(11Z)/14:1(9Z)) + CDP-DG(20:0/24:0) => CL(14:1(11Z)/14:1(9Z)/20:0/24:0) + Cytidine monophosphate + Hydrogen Ion
PG(14:1(11Z)/14:1(9Z)) + CDP-DG(20:0/24:1(11Z)) => CL(14:1(11Z)/14:1(9Z)/20:0/24:1(11Z)) + Cytidine monophosphate + Hydrogen Ion
PG(14:1(11Z)/14:1(9Z)) + CDP-DG(20:0/24:1(9Z)) => CL(14:1(11Z)/14:1(9Z)/20:0/24:1(9Z)) + Cytidine monophosphate + Hydrogen Ion
PG(14:1(11Z)/14:1(9Z)) + CDP-DG(20:1(11Z)/22:0) => CL(14:1(11Z)/14:1(9Z)/20:1(11Z)/22:0) + Cytidine monophosphate + Hydrogen Ion
PG(14:1(11Z)/14:1(9Z)) + CDP-DG(20:1(11Z)/22:1(11Z)) => CL(14:1(11Z)/14:1(9Z)/20:1(11Z)/22:1(11Z)) + Cytidine monophosphate + Hydrogen Ion
PG(14:1(11Z)/14:1(9Z)) + CDP-DG(20:1(11Z)/22:1(9Z)) => CL(14:1(11Z)/14:1(9Z)/20:1(11Z)/22:1(9Z)) + Cytidine monophosphate + Hydrogen Ion
PG(14:1(11Z)/14:1(9Z)) + CDP-DG(20:1(11Z)/24:0) => CL(14:1(11Z)/14:1(9Z)/20:1(11Z)/24:0) + Cytidine monophosphate + Hydrogen Ion
PG(14:1(11Z)/14:1(9Z)) + CDP-DG(20:1(11Z)/24:1(11Z)) => CL(14:1(11Z)/14:1(9Z)/20:1(11Z)/24:1(11Z)) + Cytidine monophosphate + Hydrogen Ion
PG(14:1(11Z)/14:1(9Z)) + CDP-DG(20:1(11Z)/24:1(9Z)) => CL(14:1(11Z)/14:1(9Z)/20:1(11Z)/24:1(9Z)) + Cytidine monophosphate + Hydrogen Ion
PG(14:1(11Z)/14:1(9Z)) + CDP-DG(20:1(13Z)/22:0) => CL(14:1(11Z)/14:1(9Z)/20:1(13Z)/22:0) + Cytidine monophosphate + Hydrogen Ion
PG(14:1(11Z)/14:1(9Z)) + CDP-DG(20:1(13Z)/22:1(11Z)) => CL(14:1(11Z)/14:1(9Z)/20:1(13Z)/22:1(11Z)) + Cytidine monophosphate + Hydrogen Ion
PG(14:1(11Z)/14:1(9Z)) + CDP-DG(20:1(13Z)/22:1(9Z)) => CL(14:1(11Z)/14:1(9Z)/20:1(13Z)/22:1(9Z)) + Cytidine monophosphate + Hydrogen Ion
PG(14:1(11Z)/14:1(9Z)) + CDP-DG(20:1(13Z)/24:0) => CL(14:1(11Z)/14:1(9Z)/20:1(13Z)/24:0) + Cytidine monophosphate + Hydrogen Ion
PG(14:1(11Z)/14:1(9Z)) + CDP-DG(20:1(13Z)/24:1(11Z)) => CL(14:1(11Z)/14:1(9Z)/20:1(13Z)/24:1(11Z)) + Cytidine monophosphate + Hydrogen Ion
PG(14:1(11Z)/14:1(9Z)) + CDP-DG(20:1(13Z)/24:1(9Z)) => CL(14:1(11Z)/14:1(9Z)/20:1(13Z)/24:1(9Z)) + Cytidine monophosphate + Hydrogen Ion
PG(14:1(11Z)/14:1(9Z)) + CDP-DG(22:0/22:1(11Z)) => CL(14:1(11Z)/14:1(9Z)/22:0/22:1(11Z)) + Cytidine monophosphate + Hydrogen Ion
PG(14:1(11Z)/14:1(9Z)) + CDP-DG(22:0/22:1(9Z)) => CL(14:1(11Z)/14:1(9Z)/22:0/22:1(9Z)) + Cytidine monophosphate + Hydrogen Ion
PG(14:1(11Z)/15:0) + CDP-DG(15:0/16:0) => CL(14:1(11Z)/15:0/15:0/16:0) + Cytidine monophosphate + Hydrogen Ion
PG(14:1(11Z)/15:0) + CDP-DG(15:0/16:1(11Z)) => CL(14:1(11Z)/15:0/15:0/16:1(11Z)) + Cytidine monophosphate + Hydrogen Ion
PG(14:1(11Z)/15:0) + CDP-DG(15:0/16:1(9Z)) => CL(14:1(11Z)/15:0/15:0/16:1(9Z)) + Cytidine monophosphate + Hydrogen Ion
PG(14:1(11Z)/15:0) + CDP-DG(15:0/18:0) => CL(14:1(11Z)/15:0/15:0/18:0) + Cytidine monophosphate + Hydrogen Ion
PG(14:1(11Z)/15:0) + CDP-DG(15:0/18:1(11Z)) => CL(14:1(11Z)/15:0/15:0/18:1(11Z)) + Cytidine monophosphate + Hydrogen Ion
PG(14:1(11Z)/15:0) + CDP-DG(15:0/18:1(9Z)) => CL(14:1(11Z)/15:0/15:0/18:1(9Z)) + Cytidine monophosphate + Hydrogen Ion
PG(14:1(11Z)/15:0) + CDP-DG(15:0/20:0) => CL(14:1(11Z)/15:0/15:0/20:0) + Cytidine monophosphate + Hydrogen Ion
PG(14:1(11Z)/15:0) + CDP-DG(15:0/20:1(11Z)) => CL(14:1(11Z)/15:0/15:0/20:1(11Z)) + Cytidine monophosphate + Hydrogen Ion
PG(14:1(11Z)/15:0) + CDP-DG(15:0/20:1(13Z)) => CL(14:1(11Z)/15:0/15:0/20:1(13Z)) + Cytidine monophosphate + Hydrogen Ion
PG(14:1(11Z)/15:0) + CDP-DG(15:0/22:0) => CL(14:1(11Z)/15:0/15:0/22:0) + Cytidine monophosphate + Hydrogen Ion
PG(14:1(11Z)/15:0) + CDP-DG(15:0/22:1(11Z)) => CL(14:1(11Z)/15:0/15:0/22:1(11Z)) + Cytidine monophosphate + Hydrogen Ion
PG(14:1(11Z)/15:0) + CDP-DG(15:0/22:1(9Z)) => CL(14:1(11Z)/15:0/15:0/22:1(9Z)) + Cytidine monophosphate + Hydrogen Ion
PG(14:1(11Z)/15:0) + CDP-DG(15:0/24:0) => CL(14:1(11Z)/15:0/15:0/24:0) + Cytidine monophosphate + Hydrogen Ion
PG(14:1(11Z)/15:0) + CDP-DG(15:0/24:1(11Z)) => CL(14:1(11Z)/15:0/15:0/24:1(11Z)) + Cytidine monophosphate + Hydrogen Ion
PG(14:1(11Z)/15:0) + CDP-DG(15:0/24:1(9Z)) => CL(14:1(11Z)/15:0/15:0/24:1(9Z)) + Cytidine monophosphate + Hydrogen Ion
PG(14:1(11Z)/15:0) + CDP-DG(15:0/26:0) => CL(14:1(11Z)/15:0/15:0/26:0) + Cytidine monophosphate + Hydrogen Ion
PG(14:1(11Z)/15:0) + CDP-DG(15:0/26:1(11Z)) => CL(14:1(11Z)/15:0/15:0/26:1(11Z)) + Cytidine monophosphate + Hydrogen Ion